One subsystem of 1496.6058.PATRIC.KEGGprot.bhi (csbl/cdifficile_diet_interactions), a genome-scale metabolic model of an organism or community that the file does not name: 15 reactions and 9 genes.
The model file names no subsystems; reactions are grouped by the subsystem or pathway that their identifiers have in BiGG, VMH, KEGG or MetaCyc, so a group may be only a fragment of its pathway.
Identifiers like bbau:AEM51_01765 are KEGG genes, often of other species, which seem to stand in for this genome's matching genes.

1. 5-Formyltetrahydrofolate:L-glutamate N-formiminotransferase, EC 2.1.2.5
   5-Formyltetrahydrofolate + L-Glutamate => Tetrahydrofolate + N-Formyl-L-glutamate + H+  (cytosol)
   Genes: bbau:AEM51_01765

2. 5,6,7,8-Tetrahydrofolate:Nadp+ Oxidoreductase, EC 1.5.1.3
   Folate + 2 NADPH + 2 H+ <=> 2 NADP + Tetrahydrofolate  (cytosol)
   Genes: dat:HRM2_08780 or magq:MGMAQ_1565

3. 5,6,7,8-tetrahydrofolate:NADP+ oxidoreductase, EC 1.5.1.3
   NADP + Tetrahydrofolate <=> NADPH + H+ + Dihydrofolate  (cytosol)
   Genes: dat:HRM2_08780 or magq:MGMAQ_1565

4. Dihydrofolate:NAD+ oxidoreductase, EC 1.5.1.3
   NAD + Dihydrofolate <=> NADH + H+ + Folate  (cytosol)
   Genes: dat:HRM2_08780 or magq:MGMAQ_1565

5. 5,6,7,8-Tetrahydrofolate:NAD+ oxidoreductase, EC 1.5.1.3
   2 NAD + Tetrahydrofolate <=> 2 NADH + 2 H+ + Folate  (cytosol)
   Genes: dat:HRM2_08780 or magq:MGMAQ_1565

6. Dihydrofolate:NADP+ oxidoreductase, EC 1.5.1.3
   NADP + Dihydrofolate <=> NADPH + H+ + Folate  (cytosol)
   Genes: dat:HRM2_08780 or magq:MGMAQ_1565

7. 5,6,7,8-Tetrahydrofolate:NAD+ oxidoreductase, EC 1.5.1.3
   NADH + H+ + Dihydrofolate <=> NAD + Tetrahydrofolate  (cytosol)
   Genes: dat:HRM2_08780 or magq:MGMAQ_1565

8. Formate--Tetrahydrofolate Ligase, EC 6.3.4.3
   ATP + Formate + Tetrahydrofolate <=> ADP + Phosphate + 10-Formyltetrahydrofolate  (cytosol)
   Genes: cdf:CD630_07180

9. Methenyltetrahydrofolate Cyclohydrolase, EC 3.5.4.9
   H+ + 10-Formyltetrahydrofolate <=> H2O + 5-10-Methenyltetrahydrofolate  (cytosol)
   Genes: pdc:CDIF630_00836

10. 5-Formiminotetrahydrofolate ammonia-lyase (cyclizing), EC 4.3.1.4
   5-Formiminotetrahydrofolate + 2 H+ <=> 5-10-Methenyltetrahydrofolate + NH3  (cytosol)
   Genes: bbau:AEM51_01765

11. Methylenetetrahydrofolate Dehydrogenase (Nadp+), EC 1.5.1.5
   NADPH + 5-10-Methenyltetrahydrofolate <=> NADP + 5-10-Methylenetetrahydrofolate  (cytosol)
   Genes: pdc:CDIF630_00836

12. 5-Methyltetrahydrofolate:Nad+ Oxidoreductase, EC 1.5.1.20
   NADH + H+ + 5-10-Methylenetetrahydrofolate <=> 5-Methyltetrahydrofolate + NAD  (cytosol)
   Genes: cdc:CD196_0667 or tid:Thein_1161

13. 5,10-methylenetetrahydrofolate reductase (FADH)-(NADP), EC 1.5.1.20
   NADPH + H+ + 5-10-Methylenetetrahydrofolate <=> NADP + 5-Methyltetrahydrofolate  (cytosol)
   Genes: cdc:CD196_0667 or tid:Thein_1161

14. RXN-6321, EC 2.1.2.10
   H+ + 5-Formyltetrahydrofolate => H2O + 5-10-Methenyltetrahydrofolate  (cytosol)
   Genes: dsl:Dacsa_3563

15. 5-Formyltetrahydrofolate Cyclo-Ligase, EC 6.3.3.2
   ATP + 5-Formyltetrahydrofolate => ADP + Phosphate + 5-10-Methenyltetrahydrofolate  (cytosol)
   Genes: cdc:CD196_3246

Genes: bbau:AEM51_01765, dsl:Dacsa_3563, cdc:CD196_0667, tid:Thein_1161, dat:HRM2_08780, magq:MGMAQ_1565, cdc:CD196_3246, pdc:CDIF630_00836, cdf:CD630_07180

Subsystem: One carbon pool by folate